One subsystem of SRR9205608.asm1 (Gibbons-Lab/2021_microbiome_course_data), a genome-scale metabolic model of an organism or community that the file does not name: 5 reactions and 4 genes.
The model file names no subsystems; reactions are grouped by the subsystem or pathway that their identifiers have in BiGG, VMH, KEGG or MetaCyc, so a group may be only a fragment of its pathway.

1. Alpha-glucuronidase, de-branching xylan
   H2O + Xylan (4 backbone units, 1 glcur side chain) <-> D-Glucuronate + Xylotetraose  (cytosol)
   Genes: k141_95_109

2. Exo-xylosidase
   3 H2O + Xylotetraose <-> 4 D-Xylose  (cytosol)
   Genes: k141_43_186 or k141_9_5

3. Exo-xylosidase
   2 H2O + Xylotriose <-> 3 D-Xylose  (cytosol)
   Genes: k141_43_186 or k141_9_5

4. Exo-xylosidase
   H2O + Xylobiose <-> 2 D-Xylose  (cytosol)
   Genes: k141_43_186 or k141_9_5

5. Xylanase (endo-acting) (extracellular)
   H2O + Xylan (8 backbone units, 2 glcur side chain) -> 2 Xylan (4 backbone units, 1 glcur side chain)  (extracellular space)
   Genes: k141_95_107

Subsystem: Xylan Metabolism